A KEGG organism pathway
Organism: Yersinia pseudotuberculosis ATCC 6904 (Prokaryotes > Bacteria > Enterobacteria > Yersinia) (part 3 of 3)
Derived from the reference map by orthology, which does not show that the pathway is active here.

Further reactions:
  Phosphatidylserine <=> Phosphatidylethanolamine. Phosphatidylserine <=> Phosphatidylethanolamine + CO2 (R02055, EC 4.1.1.65). Catalysed by phosphatidylserine decarboxylase: psd (DJ40_1991).
  Phosphatidate <=> CDP-diacylglycerol. CTP + Phosphatidate <=> Diphosphate + CDP-diacylglycerol (R01799, EC 2.7.7.41). Catalysed by phosphatidate cytidylyltransferase: DJ40_1230, cdsA (DJ40_3484).
  Phosphatidate <=> 1-Acyl-sn-glycerol 3-phosphate. Phosphatidate + CoA <=> 1-Acyl-sn-glycerol 3-phosphate + Acyl-CoA (R02241, EC 2.3.1.51). Catalysed by 1-acyl-sn-glycerol-3-phosphate acyltransferase: plsC (DJ40_3034).
  1,2-Diacyl-sn-glycerol <=> Phosphatidate. ATP + 1,2-Diacyl-sn-glycerol <=> ADP + Phosphatidate (R02240, EC 2.7.1.107). Catalysed by diacylglycerol kinase (ATP): dgkA (DJ40_2040).
  Phosphatidylcholine <=> (9Z,12Z,15Z)-Octadecatrienoic acid. Phosphatidylcholine + H2O <=> 1-Acyl-sn-glycero-3-phosphocholine + (9Z,12Z,15Z)-Octadecatrienoic acid (R07859, EC 3.1.1.4). Catalysed by phospholipase A1/A2: pldA (DJ40_2219).
  Phosphatidylcholine <=> (9Z,12Z,15Z)-Octadecatrienoic acid. Phosphatidylcholine + H2O <=> 2-Acyl-sn-glycero-3-phosphocholine + (9Z,12Z,15Z)-Octadecatrienoic acid (R07860, EC 3.1.1.32). Catalysed by phospholipase A1/A2: pldA.
  ADP <=> ATP. ATP + NDP <=> ADP + Nucleoside triphosphate (R00331, EC 2.7.4.6). Catalysed by nucleoside-diphosphate kinase: ndk (DJ40_3697).
  L-Glutamate 5-semialdehyde <=> L-Glutamyl 5-phosphate. L-Glutamate 5-semialdehyde + Orthophosphate + NADP+ <=> L-Glutamyl 5-phosphate + NADPH + H+ (R03313, EC 1.2.1.41). Catalysed by glutamate-5-semialdehyde dehydrogenase: proA (DJ40_1452).
  N-Acetyl-L-glutamate 5-semialdehyde <=> N-Acetyl-L-glutamate 5-phosphate. N-Acetyl-L-glutamate 5-semialdehyde + Orthophosphate + NADP+ <=> N-Acetyl-L-glutamate 5-phosphate + NADPH + H+ (R03443, EC 1.2.1.38). Catalysed by N-acetyl-gamma-glutamyl-phosphate reductase: argC (DJ40_2314).
  L-Ornithine <=> Putrescine. L-Ornithine <=> Putrescine + CO2 (R00670, EC 4.1.1.17). Catalysed by ornithine decarboxylase: DJ40_3278.
  S-Adenosylmethioninamine + Putrescine <=> Spermidine. S-Adenosylmethioninamine + Putrescine <=> 5'-Methylthioadenosine + Spermidine (R01920, EC 2.5.1.16). Catalysed by spermidine synthase: speE (DJ40_1652).
  sn-Glycerol 3-phosphate <=> Glycerone phosphate. sn-Glycerol 3-phosphate + NAD+ <=> Glycerone phosphate + NADH + H+ (R00842, EC 1.1.1.94). Catalysed by glycerol-3-phosphate dehydrogenase (NAD(P)+): DJ40_2358.
  sn-Glycerol 3-phosphate <=> Glycerone phosphate. sn-Glycerol 3-phosphate + NADP+ <=> Glycerone phosphate + NADPH + H+ (R00844, EC 1.1.1.94). Catalysed by glycerol-3-phosphate dehydrogenase (NAD(P)+): DJ40_2358.
  sn-Glycerol 3-phosphate <=> Glycerone phosphate. sn-Glycerol 3-phosphate + FAD <=> Glycerone phosphate + FADH2 (R00848, EC 1.1.5.3). Catalysed by glycerol-3-phosphate dehydrogenase: glpA (DJ40_2211), DJ40_2613; glycerol-3-phosphate dehydrogenase subunit B: glpB (DJ40_2210); glycerol-3-phosphate dehydrogenase subunit C: glpC (DJ40_2209).
  sn-Glycerol 3-phosphate <=> 1-Acyl-sn-glycerol 3-phosphate. sn-Glycerol 3-phosphate + Acyl-CoA <=> 1-Acyl-sn-glycerol 3-phosphate + CoA (R00851, EC 2.3.1.15). Catalysed by glycerol-3-phosphate O-acyltransferase: plsB (DJ40_2041).
  sn-Glycerol 3-phosphate <=> 1-Acyl-sn-glycerol 3-phosphate. Acyl phosphate + sn-Glycerol 3-phosphate <=> 1-Acyl-sn-glycerol 3-phosphate + Orthophosphate (R12241, EC 2.3.1.275). Catalysed by acyl phosphate:glycerol-3-phosphate acyltransferase: plsY (DJ40_3010).
  D-Ribulose 5-phosphate <=> D-Xylulose 5-phosphate (R01529, EC 5.1.3.1). Catalysed by ribulose-phosphate 3-epimerase: rpe (DJ40_2650).
  2-Polyprenyl-6-methoxyphenol <=> 2-Polyprenyl-6-methoxy-1,4-benzoquinone. 2-Polyprenyl-6-methoxyphenol + Oxygen <=> 2-Polyprenyl-6-methoxy-1,4-benzoquinone + H2O (R08773, EC 1.14.13.-). Catalysed by 2-octaprenyl-6-methoxyphenol hydroxylase: ubiH.
  2-Polyprenyl-6-methoxy-1,4-benzoquinone <=> 2-Polyprenyl-3-methyl-6-methoxy-1,4-benzoquinone. 2-Polyprenyl-6-methoxy-1,4-benzoquinone + S-Adenosyl-L-methionine <=> 2-Polyprenyl-3-methyl-6-methoxy-1,4-benzoquinone + S-Adenosyl-L-homocysteine (R08774). Catalysed by demethylmenaquinone methyltransferase / 2-methoxy-6-polyprenyl-1,4-benzoquinol methylase: ubiE.
  2-Polyprenyl-3-methyl-6-methoxy-1,4-benzoquinone <=> 2-Polyprenyl-3-methyl-5-hydroxy-6-methoxy-1,4-benzoquinone. 2-Polyprenyl-3-methyl-6-methoxy-1,4-benzoquinone + Reduced acceptor + Oxygen <=> 2-Polyprenyl-3-methyl-5-hydroxy-6-methoxy-1,4-benzoquinone + Acceptor + H2O (R08775, EC 1.14.13.-). Catalysed by 3-demethoxyubiquinol 3-hydroxylase: ubiF.
  D-Fructose 6-phosphate <=> D-Fructose 1,6-bisphosphate. ATP + D-Fructose 6-phosphate <=> ADP + D-Fructose 1,6-bisphosphate (R00756, EC 2.7.1.11). Catalysed by 6-phosphofructokinase 1: pfkA (DJ40_2349).
  D-Fructose 1,6-bisphosphate <=> Glycerone phosphate + D-Glyceraldehyde 3-phosphate (R01068, EC 4.1.2.13). Catalysed by fructose-bisphosphate aldolase, class II: DJ40_2592, fbaA (DJ40_3316).
  D-Glyceraldehyde 3-phosphate <=> Glycerone phosphate (R01015, EC 5.3.1.1). Catalysed by triosephosphate isomerase (TIM): tpiA (DJ40_2342).
  D-Glyceraldehyde 3-phosphate <=> 3-Phospho-D-glyceroyl phosphate. D-Glyceraldehyde 3-phosphate + Orthophosphate + NAD+ <=> 3-Phospho-D-glyceroyl phosphate + NADH + H+ (R01061, EC 1.2.1.12). Catalysed by glyceraldehyde 3-phosphate dehydrogenase (phosphorylating): gap (DJ40_222).
  D-Glyceraldehyde 3-phosphate + D-Fructose 6-phosphate <=> D-Erythrose 4-phosphate + D-Xylulose 5-phosphate. D-Fructose 6-phosphate + D-Glyceraldehyde 3-phosphate <=> D-Erythrose 4-phosphate + D-Xylulose 5-phosphate (R01067, EC 2.2.1.1). Catalysed by transketolase: DJ40_1556, DJ40_1557, tkt (DJ40_3313).
  D-Glyceraldehyde 3-phosphate + Sedoheptulose 7-phosphate <=> D-Xylulose 5-phosphate + D-Ribose 5-phosphate. Sedoheptulose 7-phosphate + D-Glyceraldehyde 3-phosphate <=> D-Ribose 5-phosphate + D-Xylulose 5-phosphate (R01641, EC 2.2.1.1). Catalysed by transketolase: DJ40_1556, DJ40_1557, tkt.
  D-Ribose 5-phosphate <=> 5-Phospho-alpha-D-ribose 1-diphosphate. ATP + D-Ribose 5-phosphate <=> AMP + 5-Phospho-alpha-D-ribose 1-diphosphate (R01049, EC 2.7.6.1). Catalysed by ribose-phosphate pyrophosphokinase: prs (DJ40_310).
  D-Ribose 5-phosphate <=> D-Ribulose 5-phosphate (R01056, EC 5.3.1.6). Catalysed by ribose 5-phosphate isomerase A: rpiA (DJ40_3321), rpiA (DJ40_905); ribose 5-phosphate isomerase B: rpiB (DJ40_1594).
  D-Glyceraldehyde 3-phosphate + Sedoheptulose 7-phosphate <=> D-Erythrose 4-phosphate + D-Fructose 6-phosphate. Sedoheptulose 7-phosphate + D-Glyceraldehyde 3-phosphate <=> D-Erythrose 4-phosphate + D-Fructose 6-phosphate (R08575, EC 2.2.1.2). Catalysed by transaldolase: tal (DJ40_1763).
  D-Fructose 6-phosphate <=> D-Fructose 1,6-bisphosphate. D-Fructose 1,6-bisphosphate + H2O <=> D-Fructose 6-phosphate + Orthophosphate (R00762, EC 3.1.3.11). Catalysed by fructose-1,6-bisphosphatase II: glpX (DJ40_2338); fructose-1,6-bisphosphatase I: fbp (DJ40_1948).
  L-2-Aminoadipate <=> 2-Oxoadipate. L-2-Aminoadipate + 2-Oxoglutarate <=> 2-Oxoadipate + L-Glutamate (R01939, EC 2.6.1.39). Catalysed by 2-aminoadipate transaminase: DJ40_381.
  2-Oxoadipate <=> Glutaryl-CoA. 2-Oxoadipate + CoA + NAD+ <=> Glutaryl-CoA + CO2 + NADH + H+ (R01933, EC 1.2.1.-). Catalysed by dihydrolipoyl dehydrogenase: lpdA, DJ40_2305; 2-oxoglutarate dehydrogenase E2 component (dihydrolipoamide succinyltransferase): sucB.
  Indole <=> L-Tryptophan. L-Serine + Indole <=> L-Tryptophan + H2O (R00674, EC 4.2.1.20). Catalysed by tryptophan synthase alpha chain: trpA; tryptophan synthase beta chain: trpB.
  S-Adenosyl-L-methionine <=> S-Adenosylmethioninamine. S-Adenosyl-L-methionine + H+ <=> S-Adenosylmethioninamine + CO2 (R00178, EC 4.1.1.50). Catalysed by S-adenosylmethionine decarboxylase: speD (DJ40_1653).
  L-Arginine <=> Agmatine. L-Arginine <=> Agmatine + CO2 (R00566, EC 4.1.1.19). Catalysed by arginine decarboxylase: adiA (DJ40_997); arginine decarboxylase: speA (DJ40_3310).
  Agmatine <=> N-Carbamoylputrescine. Agmatine + H2O <=> N-Carbamoylputrescine + Ammonia (R01416, EC 3.5.3.12). Catalysed by agmatine deiminase: aguA (DJ40_3300).
  Prephenate <=> 3-(4-Hydroxyphenyl)pyruvate. Prephenate + NAD+ <=> 3-(4-Hydroxyphenyl)pyruvate + CO2 + NADH + H+ (R01728, EC 1.3.1.12). Catalysed by chorismate mutase / prephenate dehydrogenase: tyrA.
  Isocitrate <=> Oxalosuccinate. Isocitrate + NADP+ <=> Oxalosuccinate + NADPH + H+ (R01899, EC 1.1.1.42). Catalysed by isocitrate dehydrogenase: icd (DJ40_4107).
  Oxalosuccinate <=> 2-Oxoglutarate. Oxalosuccinate <=> 2-Oxoglutarate + CO2 (R00268, EC 1.1.1.42). Catalysed by isocitrate dehydrogenase: icd.
  (S)-Malate <=> Fumarate. (S)-Malate <=> Fumarate + H2O (R01082, EC 4.2.1.2). Catalysed by fumarate hydratase, class I: fumA (DJ40_1577); fumarate hydratase, class II: fumC (DJ40_121).
  D-Glucose 1-phosphate <=> alpha-D-Glucose 6-phosphate (R00959, EC 5.4.2.2). Catalysed by phosphoglucomutase: pgm (DJ40_3566).
  alpha-D-Glucose 6-phosphate <=> beta-D-Glucose 6-phosphate (R02739, EC 5.1.3.15, 5.3.1.9). Catalysed by glucose-6-phosphate 1-epimerase: DJ40_223; glucose-6-phosphate isomerase: pgi (DJ40_2757).
  beta-D-Glucose 6-phosphate <=> D-Glucono-1,5-lactone 6-phosphate. beta-D-Glucose 6-phosphate + NADP+ <=> D-Glucono-1,5-lactone 6-phosphate + NADPH + H+ (R02736, EC 1.1.1.363, 1.1.1.49). Catalysed by glucose-6-phosphate 1-dehydrogenase: zwf (DJ40_259).
  D-Glucono-1,5-lactone 6-phosphate <=> 6-Phospho-D-gluconate. D-Glucono-1,5-lactone 6-phosphate + H2O <=> 6-Phospho-D-gluconate (R02035, EC 3.1.1.31). Catalysed by 6-phosphogluconolactonase: DJ40_1062.
  6-Phospho-D-gluconate <=> D-Ribulose 5-phosphate. 6-Phospho-D-gluconate + NADP+ <=> D-Ribulose 5-phosphate + CO2 + NADPH + H+ (R01528, EC 1.1.1.44). Catalysed by 6-phosphogluconate dehydrogenase: gnd (DJ40_659).
  6-Phospho-D-gluconate <=> D-Ribulose 5-phosphate. 6-Phospho-D-gluconate + NAD+ <=> D-Ribulose 5-phosphate + CO2 + NADH + H+ (R10221, EC 1.1.1.343). Catalysed by 6-phosphogluconate dehydrogenase: gnd.
  beta-D-Glucose 6-phosphate <=> D-Glucono-1,5-lactone 6-phosphate. beta-D-Glucose 6-phosphate + NAD+ <=> D-Glucono-1,5-lactone 6-phosphate + NADH + H+ (R10907, EC 1.1.1.363). Catalysed by glucose-6-phosphate 1-dehydrogenase: zwf.
  alpha-D-Glucose 6-phosphate <=> beta-D-Fructose 6-phosphate (R02740, EC 5.3.1.9). Catalysed by glucose-6-phosphate isomerase: pgi.
  alpha-D-Glucose 6-phosphate <=> D-Fructose 6-phosphate (R13199, EC 5.3.1.9). Catalysed by glucose-6-phosphate isomerase: pgi.
  D-Glucose 1-phosphate <=> D-Glucose 6-phosphate (R08639, EC 5.4.2.2). Catalysed by phosphoglucomutase: pgm.
  D-Glucose 6-phosphate <=> D-Glucose. ATP + D-Glucose <=> ADP + D-Glucose 6-phosphate (R00299, EC 2.7.1.2). Catalysed by glucokinase: glk (DJ40_3842).
  D-Gluconic acid <=> 6-Phospho-D-gluconate. ATP + D-Gluconic acid <=> ADP + 6-Phospho-D-gluconate (R01737, EC 2.7.1.12). Catalysed by gluconokinase: DJ40_2598, DJ40_3971.
  D-Glucose 6-phosphate <=> D-Fructose 6-phosphate (R00771, EC 5.3.1.9). Catalysed by glucose-6-phosphate isomerase: pgi.
  1D-myo-Inositol 3-phosphate <=> myo-Inositol. 1D-myo-Inositol 3-phosphate + H2O <=> myo-Inositol + Orthophosphate (R01187, EC 3.1.3.25). Catalysed by myo-inositol-1(or 4)-monophosphatase: suhB (DJ40_3682).
  myo-Inositol <=> 2,4,6/3,5-Pentahydroxycyclohexanone. myo-Inositol + NAD+ <=> 2,4,6/3,5-Pentahydroxycyclohexanone + NADH + H+ (R01183, EC 1.1.1.18). Catalysed by myo-inositol 2-dehydrogenase / D-chiro-inositol 1-dehydrogenase: DJ40_1200.
  Starch <=> D-Glucose 1-phosphate. Starch + Orthophosphate <=> Amylose + D-Glucose 1-phosphate (R02111, EC 2.4.1.1). Catalysed by glycogen phosphorylase: glgP (DJ40_2612), malP (DJ40_2620); 4-alpha-glucanotransferase: malQ (DJ40_2621).
  Starch <=> Maltose + Dextrin. Starch <=> Dextrin + Maltose (R02112, EC 3.2.1.1). Catalysed by alpha-amylase: malS (DJ40_2479).
  Maltodextrin <=> Maltose. Maltodextrin + H2O <=> Maltose (R11262, EC 3.2.1.1). Catalysed by alpha-amylase: malS.
  L-Homoserine <=> O-Succinyl-L-homoserine. Succinyl-CoA + L-Homoserine <=> CoA + O-Succinyl-L-homoserine (R01777, EC 2.3.1.46). Catalysed by homoserine O-succinyltransferase/O-acetyltransferase: metA (DJ40_2749).
  O-Succinyl-L-homoserine <=> Succinate + L-Cystathionine. O-Succinyl-L-homoserine + L-Cysteine <=> L-Cystathionine + Succinate (R03260, EC 2.5.1.48). Catalysed by cystathionine gamma-synthase: metB (DJ40_2319).
  Succinate <=> Succinyl-CoA. ATP + Succinate + CoA <=> ADP + Orthophosphate + Succinyl-CoA (R00405, EC 6.2.1.5). Catalysed by succinyl-CoA synthetase alpha subunit: sucD (DJ40_1097); succinyl-CoA synthetase beta subunit: sucC (DJ40_1098).
  Succinate <=> Fumarate. Quinone + Succinate <=> Hydroquinone + Fumarate (R02164, EC 1.3.5.1). Catalysed by succinate dehydrogenase flavoprotein subunit: sdhA (DJ40_1102); succinate dehydrogenase iron-sulfur subunit: sdhB (DJ40_1101); succinate dehydrogenase cytochrome b subunit: sdhC (DJ40_1104); succinate dehydrogenase membrane anchor subunit: sdhD (DJ40_1103); succinate dehydrogenase flavoprotein subunit: frdA (DJ40_1994); succinate dehydrogenase iron-sulfur subunit: frdB (DJ40_1995); succinate dehydrogenase subunit C: frdC (DJ40_1996); succinate dehydrogenase subunit D: frdD (DJ40_1997).
  L-Threonine <=> Glycine. L-Threonine <=> Glycine + Acetaldehyde (R00751, EC 4.1.2.48). Catalysed by threonine aldolase: ltaE (DJ40_845).
  L-Threonine <=> 2-Oxobutanoate. L-Threonine <=> 2-Oxobutanoate + Ammonia (R00996, EC 4.3.1.19). Catalysed by threonine dehydratase: ilvA, DJ40_2468.
  Fe-coproporphyrin III <=> Coproporphyrin III. Fe-coproporphyrin III + 2 H+ <=> Coproporphyrin III + Fe2+ (R11329, EC 4.99.1.9). Catalysed by protoporphyrin/coproporphyrin ferrochelatase: hemH.
  Aminofructose 6-phosphate <=> Iminoerythrose 4-phosphate. Aminofructose 6-phosphate + D-Ribose 5-phosphate <=> Iminoerythrose 4-phosphate + Sedoheptulose 7-phosphate (R06590, EC 2.2.1.1). Catalysed by transketolase: DJ40_1556, DJ40_1557, tkt.
  AMP <=> ADP. ATP + AMP <=> 2 ADP (R00127, EC 2.7.4.3). Catalysed by adenylate kinase: adk (DJ40_1363).
  IMP <=> 1-(5'-Phosphoribosyl)-5-formamido-4-imidazolecarboxamide. IMP + H2O <=> 1-(5'-Phosphoribosyl)-5-formamido-4-imidazolecarboxamide (R01127, EC 3.5.4.10). Catalysed by phosphoribosylaminoimidazolecarboxamide formyltransferase / IMP cyclohydrolase: purH (DJ40_2111).
  IMP <=> Xanthosine 5'-phosphate. IMP + NAD+ + H2O <=> Xanthosine 5'-phosphate + NADH + H+ (R01130, EC 1.1.1.205). Catalysed by IMP dehydrogenase: guaB (DJ40_3709).
  Xanthosine 5'-phosphate <=> Xanthine. Xanthosine 5'-phosphate + Diphosphate <=> Xanthine + 5-Phospho-alpha-D-ribose 1-diphosphate (R02142, EC 2.4.2.22, 2.4.2.8). Catalysed by hypoxanthine phosphoribosyltransferase: hpt (DJ40_1649); xanthine phosphoribosyltransferase: gpt (DJ40_1456).
  Xanthosine 5'-phosphate <=> Xanthosine. Xanthosine 5'-phosphate + H2O <=> Xanthosine + Orthophosphate (R02719, EC 3.1.3.5). Catalysed by 5'-nucleotidase: DJ40_1151; 5'/3'-nucleotidase: surE (DJ40_1599); 5'-nucleotidase / UDP-sugar diphosphatase: DJ40_1339.
  Xanthosine <=> Xanthine. Xanthosine + Orthophosphate <=> Xanthine + alpha-D-Ribose 1-phosphate (R02297, EC 2.4.2.1). Catalysed by purine-nucleoside phosphorylase: xapA (DJ40_1040); purine-nucleoside phosphorylase: deoD (DJ40_1788); purine/pyrimidine-nucleoside phosphorylase: DJ40_1446.
  L-Asparagine <=> L-Aspartate. ATP + L-Aspartate + Ammonia <=> AMP + Diphosphate + L-Asparagine (R00483, EC 6.3.1.1). Catalysed by aspartate--ammonia ligase: asnA (DJ40_2424).
  L-Asparagine <=> L-Aspartate. L-Asparagine + H2O <=> L-Aspartate + Ammonia (R00485, EC 3.5.1.1). Catalysed by L-asparaginase: ansA (DJ40_218), ansB (DJ40_816).
  Sulfate <=> Adenylyl sulfate. ATP + Sulfate <=> Diphosphate + Adenylyl sulfate (R00529, EC 2.7.7.4). Catalysed by sulfate adenylyltransferase subunit 1: cysN (DJ40_1606); sulfate adenylyltransferase subunit 2: cysD (DJ40_1607).
  L-Asparagine <=> L-Aspartate. ATP + L-Aspartate + L-Glutamine + H2O <=> AMP + Diphosphate + L-Asparagine + L-Glutamate (R00578, EC 6.3.5.4). Catalysed by asparagine synthase (glutamine-hydrolysing): asnB (DJ40_1152).
  N-Acetylornithine <=> L-Ornithine. N-Acetylornithine + H2O <=> Acetate + L-Ornithine (R00669, EC 3.5.1.16). Catalysed by acetylornithine deacetylase: argE (DJ40_2315).
  Ethanol <=> Acetaldehyde. Ethanol + NAD+ <=> Acetaldehyde + NADH + H+ (R00754, EC 1.1.1.1). Catalysed by S-(hydroxymethyl)glutathione dehydrogenase / alcohol dehydrogenase: DJ40_695; acetaldehyde dehydrogenase / alcohol dehydrogenase: adhE (DJ40_201).
  5-Phosphoribosylamine <=> 5-Phospho-alpha-D-ribose 1-diphosphate. 5-Phosphoribosylamine + Diphosphate + L-Glutamate <=> L-Glutamine + 5-Phospho-alpha-D-ribose 1-diphosphate + H2O (R01072, EC 2.4.2.14). Catalysed by amidophosphoribosyltransferase: purF (DJ40_3932).
  L-Leucine <=> 4-Methyl-2-oxopentanoate. L-Leucine + 2-Oxoglutarate <=> 4-Methyl-2-oxopentanoate + L-Glutamate (R01090, EC 2.6.1.42). Catalysed by branched-chain amino acid aminotransferase: ilvE.
  Butanoyl-CoA <=> Crotonoyl-CoA. Butanoyl-CoA + NAD+ <=> Crotonoyl-CoA + NADH + H+ (R01171, EC 1.3.1.44). Catalysed by enoyl-[acyl-carrier protein] reductase / trans-2-enoyl-CoA reductase (NAD+): DJ40_2454.
  alpha-D-Glucose <=> beta-D-Glucose (R01602, EC 5.1.3.3). Catalysed by aldose 1-epimerase: galM (DJ40_1075).
  beta-D-Glucose <=> beta-D-Glucose 6-phosphate. ATP + beta-D-Glucose <=> ADP + beta-D-Glucose 6-phosphate (R01600, EC 2.7.1.2). Catalysed by glucokinase: glk.
  Apo-[acyl-carrier protein] <=> Acyl-carrier protein. CoA + Apo-[acyl-carrier protein] <=> Adenosine 3',5'-bisphosphate + Acyl-carrier protein (R01625, EC 2.7.8.7). Catalysed by holo-[acyl-carrier protein] synthase: acpS (DJ40_3606); enterobactin synthetase component D / holo-[acyl-carrier protein] synthase: DJ40_621.
  alpha-D-Glucose <=> alpha-D-Glucose 6-phosphate. ATP + alpha-D-Glucose <=> ADP + alpha-D-Glucose 6-phosphate (R01786, EC 2.7.1.2). Catalysed by glucokinase: glk.
  (S)-3-Hydroxybutanoyl-CoA <=> Acetoacetyl-CoA. (S)-3-Hydroxybutanoyl-CoA + NAD+ <=> Acetoacetyl-CoA + NADH + H+ (R01975, EC 1.1.1.35). Catalysed by 3-hydroxyacyl-CoA dehydrogenase / enoyl-CoA hydratase / 3-hydroxybutyryl-CoA epimerase: fadJ (DJ40_3908); 3-hydroxyacyl-CoA dehydrogenase / enoyl-CoA hydratase / 3-hydroxybutyryl-CoA epimerase / enoyl-CoA isomerase: fadB (DJ40_2154).
  N-Acetylornithine <=> N-Acetyl-L-glutamate 5-semialdehyde. N-Acetylornithine + 2-Oxoglutarate <=> N-Acetyl-L-glutamate 5-semialdehyde + L-Glutamate (R02283, EC 2.6.1.11). Catalysed by acetylornithine/N-succinyldiaminopimelate aminotransferase: argD (DJ40_2665).
  Prunasin <=> Mandelonitrile. Prunasin + H2O <=> Mandelonitrile + D-Glucose (R02558, EC 3.2.1.21). Catalysed by beta-glucosidase: bglB, DJ40_2982.
  Prunasin <=> Amygdalin. Prunasin + D-Glucose <=> Amygdalin + H2O (R02985, EC 3.2.1.21). Catalysed by beta-glucosidase: bglB, DJ40_2982.
  (S)-3-Hydroxybutanoyl-CoA <=> Crotonoyl-CoA. (S)-3-Hydroxybutanoyl-CoA <=> Crotonoyl-CoA + H2O (R03026, EC 4.2.1.17). Catalysed by 3-hydroxyacyl-CoA dehydrogenase / enoyl-CoA hydratase / 3-hydroxybutyryl-CoA epimerase: fadJ; 3-hydroxyacyl-CoA dehydrogenase / enoyl-CoA hydratase / 3-hydroxybutyryl-CoA epimerase / enoyl-CoA isomerase: fadB.
  5-Phosphoribosylamine <=> 5'-Phosphoribosylglycinamide. ATP + 5-Phosphoribosylamine + Glycine <=> ADP + Orthophosphate + 5'-Phosphoribosylglycinamide (R04144, EC 6.3.4.13). Catalysed by phosphoribosylamine---glycine ligase: purD (DJ40_2112).
  5'-Phosphoribosylglycinamide <=> 5'-Phosphoribosyl-N-formylglycinamide. 10-Formyltetrahydrofolate + 5'-Phosphoribosylglycinamide <=> Tetrahydrofolate + 5'-Phosphoribosyl-N-formylglycinamide (R04325, EC 2.1.2.2). Catalysed by phosphoribosylglycinamide formyltransferase 1: purN (DJ40_3745).
  5'-Phosphoribosyl-N-formylglycinamide <=> 2-(Formamido)-N1-(5'-phosphoribosyl)acetamidine. ATP + 5'-Phosphoribosyl-N-formylglycinamide + L-Glutamine + H2O <=> ADP + Orthophosphate + 2-(Formamido)-N1-(5'-phosphoribosyl)acetamidine + L-Glutamate (R04463, EC 6.3.5.3). Catalysed by phosphoribosylformylglycinamidine synthase: purL (DJ40_3665).
  2-(Formamido)-N1-(5'-phosphoribosyl)acetamidine <=> Aminoimidazole ribotide. ATP + 2-(Formamido)-N1-(5'-phosphoribosyl)acetamidine <=> ADP + Orthophosphate + Aminoimidazole ribotide (R04208, EC 6.3.3.1). Catalysed by phosphoribosylformylglycinamidine cyclo-ligase: purM (DJ40_3746).
  Aminoimidazole ribotide <=> 5-Carboxyamino-1-(5-phospho-D-ribosyl)imidazole. ATP + Aminoimidazole ribotide + HCO3- <=> ADP + Orthophosphate + 5-Carboxyamino-1-(5-phospho-D-ribosyl)imidazole (R07404, EC 6.3.4.18). Catalysed by 5-(carboxyamino)imidazole ribonucleotide synthase: purK (DJ40_1267).
  5-Carboxyamino-1-(5-phospho-D-ribosyl)imidazole <=> 1-(5-Phospho-D-ribosyl)-5-amino-4-imidazolecarboxylate (R07405, EC 5.4.99.18). Catalysed by 5-(carboxyamino)imidazole ribonucleotide mutase: purE (DJ40_1266).
  1-(5-Phospho-D-ribosyl)-5-amino-4-imidazolecarboxylate <=> 1-(5'-Phosphoribosyl)-5-amino-4-(N-succinocarboxamide)-imidazole. ATP + 1-(5-Phospho-D-ribosyl)-5-amino-4-imidazolecarboxylate + L-Aspartate <=> ADP + Orthophosphate + 1-(5'-Phosphoribosyl)-5-amino-4-(N-succinocarboxamide)-imidazole (R04591, EC 6.3.2.6). Catalysed by phosphoribosylaminoimidazole-succinocarboxamide synthase: purC (DJ40_3759).
  1-(5'-Phosphoribosyl)-5-amino-4-(N-succinocarboxamide)-imidazole <=> 1-(5'-Phosphoribosyl)-5-amino-4-imidazolecarboxamide. 1-(5'-Phosphoribosyl)-5-amino-4-(N-succinocarboxamide)-imidazole <=> Fumarate + 1-(5'-Phosphoribosyl)-5-amino-4-imidazolecarboxamide (R04559, EC 4.3.2.2). Catalysed by adenylosuccinate lyase: purB (DJ40_4102).
  1-(5'-Phosphoribosyl)-5-amino-4-imidazolecarboxamide <=> 1-(5'-Phosphoribosyl)-5-formamido-4-imidazolecarboxamide. 10-Formyltetrahydrofolate + 1-(5'-Phosphoribosyl)-5-amino-4-imidazolecarboxamide <=> Tetrahydrofolate + 1-(5'-Phosphoribosyl)-5-formamido-4-imidazolecarboxamide (R04560, EC 2.1.2.3). Catalysed by phosphoribosylaminoimidazolecarboxamide formyltransferase / IMP cyclohydrolase: purH.
  5'-Phosphoribosylglycinamide <=> 5'-Phosphoribosyl-N-formylglycinamide. Formate + ATP + 5'-Phosphoribosylglycinamide <=> ADP + Orthophosphate + 5'-Phosphoribosyl-N-formylglycinamide (R06974, EC 6.3.1.21). Catalysed by phosphoribosylglycinamide formyltransferase 2: purT (DJ40_572).
  (2S,3S)-3-Hydroxy-2-methylbutanoyl-CoA <=> 2-Methylacetoacetyl-CoA. (2S,3S)-3-Hydroxy-2-methylbutanoyl-CoA + NAD+ <=> 2-Methylacetoacetyl-CoA + NADH + H+ (R04203, EC 1.1.1.35). Catalysed by 3-hydroxyacyl-CoA dehydrogenase / enoyl-CoA hydratase / 3-hydroxybutyryl-CoA epimerase: fadJ; 3-hydroxyacyl-CoA dehydrogenase / enoyl-CoA hydratase / 3-hydroxybutyryl-CoA epimerase / enoyl-CoA isomerase: fadB.
  (2S,3S)-3-Hydroxy-2-methylbutanoyl-CoA <=> 2-Methylbut-2-enoyl-CoA. (2S,3S)-3-Hydroxy-2-methylbutanoyl-CoA <=> 2-Methylbut-2-enoyl-CoA + H2O (R04204, EC 4.2.1.17). Catalysed by 3-hydroxyacyl-CoA dehydrogenase / enoyl-CoA hydratase / 3-hydroxybutyryl-CoA epimerase: fadJ; 3-hydroxyacyl-CoA dehydrogenase / enoyl-CoA hydratase / 3-hydroxybutyryl-CoA epimerase / enoyl-CoA isomerase: fadB.
  2-Octaprenyl-6-methoxy-1,4-benzoquinone <=> 2-Octaprenyl-3-methyl-6-methoxy-1,4-benzoquinone. 2-Octaprenyl-6-methoxy-1,4-benzoquinone + S-Adenosyl-L-methionine <=> 2-Octaprenyl-3-methyl-6-methoxy-1,4-benzoquinone + S-Adenosyl-L-homocysteine (R04990). Catalysed by demethylmenaquinone methyltransferase / 2-methoxy-6-polyprenyl-1,4-benzoquinol methylase: ubiE.
  2-Octaprenyl-3-methyl-5-hydroxy-6-methoxy-1,4-benzoquinone <=> Ubiquinone-8. 2-Octaprenyl-3-methyl-5-hydroxy-6-methoxy-1,4-benzoquinone + S-Adenosyl-L-methionine <=> Ubiquinone-8 + S-Adenosyl-L-homocysteine (R05614, EC 2.1.1.64). Catalysed by 2-polyprenyl-6-hydroxyphenyl methylase / 3-demethylubiquinone-9 3-methyltransferase: ubiG.
  UDP-glucose <=> D-Glucose 1-phosphate. UTP + D-Glucose 1-phosphate <=> Diphosphate + UDP-glucose (R00289, EC 2.7.7.9). Catalysed by UTP--glucose-1-phosphate uridylyltransferase: galU (DJ40_660), galU (DJ40_661).
  D-Fructose <=> D-Fructose 6-phosphate. ATP + D-Fructose <=> ADP + D-Fructose 6-phosphate (R00760, EC 2.7.1.4). Catalysed by fructokinase: DJ40_1444.
  Sucrose <=> D-Fructose. Sucrose + H2O <=> D-Fructose + D-Glucose (R00801, EC 3.2.1.20). Catalysed by alpha-glucosidase: DJ40_1436, DJ40_3386.
  Enzyme N6-(dihydrolipoyl)lysine + NAD+ <=> Enzyme N6-(lipoyl)lysine + NADH + H+ (R07618, EC 1.8.1.4). Catalysed by dihydrolipoyl dehydrogenase: lpdA, DJ40_2305.
  Sinigrin-6-phosphate + H2O <=> Allyl isothiocyanate + Sulfate + D-Glucose 6-phosphate (R13792, EC 3.2.1.86). Catalysed by 6-phospho-beta-glucosidase: DJ40_943.

Other genes on the map:
  glpE (DJ40_2618): thiosulfate sulfurtransferase glpE [K02439; EC 2.8.1.1]
  plsX (DJ40_4068): fatty acid/phospholipid synthesis protein PlsX [K03621; EC 2.3.1.274]
  aguB (DJ40_3301): N-carbamoylputrescine amidase [K12251; EC 3.5.1.53]
  DJ40_1892: hypothetical protein [K24843]

Name of this pathway: Biosynthesis of secondary metabolites - Yersinia pseudotuberculosis ATCC 6904
KEGG pathway ypq01110

Modules complete in this genome:
  Valine/isoleucine biosynthesis, pyruvate => valine / 2-oxobutanoate => isoleucine (M00019)
  Cysteine biosynthesis, serine => cysteine (M00021)
  Shikimate pathway, phosphoenolpyruvate + erythrose-4P => chorismate (M00022)
  Tryptophan biosynthesis, chorismate => tryptophan (M00023)
  Phenylalanine biosynthesis, chorismate => phenylpyruvate => phenylalanine (M00024)
  Riboflavin biosynthesis, plants and bacteria, GTP => riboflavin/FMN/FAD (M00125)
  Histidine biosynthesis, PRPP => histidine (M00026)
  Glyoxylate cycle (M00012)
  Menaquinone biosynthesis, chorismate (+ polyprenyl-PP) => menaquinol (M00116)
  Ubiquinone biosynthesis, prokaryotes, chorismate (+ polyprenyl-PP) => ubiquinol (M00117)
  Pantothenate biosynthesis, valine/L-aspartate => pantothenate (M00119)
  Threonine biosynthesis, aspartate => homoserine => threonine (M00018)
  Heme biosynthesis, plants and bacteria, glutamate => heme (M00121)
  Leucine biosynthesis, 2-oxoisovalerate => 2-oxoisocaproate (M00432)
  Siroheme biosynthesis, glutamyl-tRNA => siroheme (M00846)
  Aerobactin biosynthesis, lysine => aerobactin (M00918)
  Ubiquinone biosynthesis, O2-independent, prokaryotes, chorismate (+ polyprenyl-PP) => ubiquinol (M00989)
